Organism: Bos taurus
Category: Metabolite Pathway / Metabolic
Propagated by homology from SMP0021128

## Reactions among these elements
1. Dihydroxyacetone phosphate + NADH => Glycerol 3-phosphate + NAD; enzyme: Glycerol-3-phosphate dehydrogenase [NAD(+)], cytoplasmic (GPD1)
2. Myristoleoyl-CoA + Glycerol 3-phosphate => Coenzyme A + LysoPA(14:1(9Z)/0:0); enzyme: Glycerol-3-phosphate acyltransferase (GNPAT)
3. LysoPA(14:1(9Z)/0:0) + Eicosapentaenoyl-CoA => Coenzyme A + PA(14:1(9Z)/20:5(5Z,8Z,11Z,14Z,17Z)); enzyme: 1-Acyl-sn-glycerol-3-phosphate acyltransferase (AGPAT1)
4. PA(14:1(9Z)/20:5(5Z,8Z,11Z,14Z,17Z)) + Water => DG(14:1(9Z)/20:5(5Z,8Z,11Z,14Z,17Z)/0:0) + Phosphate; enzyme: Phosphatidate phosphatase
5. DG(14:1(9Z)/20:5(5Z,8Z,11Z,14Z,17Z)/0:0) + Linoleoyl-CoA => TG(14:1(9Z)/20:5(5Z,8Z,11Z,14Z,17Z)/18:2(9Z,12Z)) + Coenzyme A; enzyme: Diacylglycerol O-acyltransferase

## Proteins
Glycerol-3-phosphate dehydrogenase [NAD(+)], cytoplasmic (GPD1, Q5EA88)

## Metabolites
Coenzyme A; DG(14:1(9Z)/20:5(5Z,8Z,11Z,14Z,17Z)/0:0); Dihydroxyacetone phosphate; Eicosapentaenoyl-CoA; Glycerol 3-phosphate; Hydrogen Ion; Linoleoyl-CoA; LysoPA(14:1(9Z)/0:0); Myristoleoyl-CoA; NAD; NADH; PA(14:1(9Z)/20:5(5Z,8Z,11Z,14Z,17Z)); Phosphate; TG(14:1(9Z)/20:5(5Z,8Z,11Z,14Z,17Z)/18:2(9Z,12Z)); Water

## Description
A triglyceride (TG, triacylglycerol, TAG, or triacylglyceride) is an ester derived from glycerol and three fatty acids. Triglycerides are the main constituents of body fat in humans and other animals, as well as vegetable fat. They are also present in the blood to enable the bidirectional transference of adipose fat and blood glucose from the liver, and are a major component of human skin oils. (Wikipedia) De novo biosynthesis of triglycerides is also known as the phosphatidic acid pathway, and it is mainly associated with the liver and adipose tissue. All membrane-localized enzymes are coloured dark green in the image. First, dihydroxyacetone phosphate (or glycerone phosphate) from glycolysis is used by the cytosolic enzyme glycerol-3-phosphate dehydrogenase [NAD(+)] to synthesize sn-glycerol 3-phosphate. Second, the mitochondrial outer membrane enzyme glycerol-3-phosphate acyltransferase esterifies an acyl-group to the sn-1 position of sn-glycerol 3-phosphate to form 1-acyl-sn-glycerol 3-phosphate (lysophosphatidic acid or LPA). The next three steps are localized to the endoplasmic reticulum membrane. The enzyme 1-acyl-sn-glycerol-3-phosphate acyltransferase converts LPA into phosphatidic acid (1,2-diacyl-sn-glycerol 3-phosphate) by esterifying an acyl-group to the sn-2 position of the glycerol backbone. Next, magnesium-dependent phosphatidate phosphatase catalyzes the conversion of phosphatidic acid into diacylglycerol. Last, the enzyme diacylglycerol O-acyltransferase synthesizes triacylglycerol from diacylglycerol and a fatty acyl-CoA.

## References
PMID 16305752, PMID 16276094, PMID 11860120, PMID 19393038, PMID 11827942, PMID 12077321

Pathway: De Novo Triacylglycerol Biosynthesis TG(14:1(9Z)/20:5(5Z,8Z,11Z,14Z,17Z)/18:2(9Z,12Z)) (SMP0154377)